Pathway: Aminobenzoate degradation - Geobacter sp. SVR
KEGG pathway gev00627
Organism: Geobacter sp. SVR (Prokaryotes > Bacteria > Thermodesulfobacteriota > Geobacter)
Genes are placed on KEGG's reference pathway by orthology. The organism may not use every step.
Class: Metabolism > Xenobiotics biodegradation and metabolism

Reactions
  Benzoyl phosphate => Benzoate. Benzoyl phosphate + H2O <=> Benzoate + Orthophosphate (R01421, EC 3.6.1.7). Catalysed by acylphosphatase: acyP (GSVR_06360).
  Phenol => 4-Hydroxybenzoate. 4-Hydroxybenzoate <=> Phenol + CO2 (R01238, EC 4.1.1.61). Catalysed by flavin prenyltransferase: ubiX (GSVR_00570).
